Pathway: Amino sugar and nucleotide sugar metabolism - Gordonia sp. PS3
KEGG pathway gop00520
Organism: Gordonia sp. PS3 (Prokaryotes > Bacteria > Actinomycetota > Gordonia)
Projected from a reference pathway through KEGG orthologs, so not all of it need apply to this organism.
Only part of this genome's gene assignments is listed here.
Class: Metabolism > Glycan biosynthesis and metabolism

UDP-MurNAc biosynthesis, Fru-6P => UDP-MurNAc (module M00995, complete in this genome):
1) D-Fructose 6-phosphate => D-Glucosamine 6-phosphate. L-Glutamine + D-Fructose 6-phosphate <=> L-Glutamate + D-Glucosamine 6-phosphate (R00768, EC 2.6.1.16). Catalysed by glutamine---fructose-6-phosphate transaminase (isomerizing): glmS (ACE11G_12710).
2) D-Glucosamine 6-phosphate <=> alpha-D-Glucosamine 1-phosphate. alpha-D-Glucosamine 1-phosphate <=> D-Glucosamine 6-phosphate (R02060, EC 5.4.2.10). Catalysed by phosphoglucosamine mutase: glmM (ACE11G_12735).
3) alpha-D-Glucosamine 1-phosphate => N-Acetyl-alpha-D-glucosamine 1-phosphate. Acetyl-CoA + alpha-D-Glucosamine 1-phosphate <=> CoA + N-Acetyl-alpha-D-glucosamine 1-phosphate (R05332, EC 2.3.1.157). Catalysed by bifunctional UDP-N-acetylglucosamine pyrophosphorylase / glucosamine-1-phosphate N-acetyltransferase: glmU (ACE11G_13445).
4) N-Acetyl-alpha-D-glucosamine 1-phosphate => UDP-N-acetyl-alpha-D-glucosamine. UTP + N-Acetyl-alpha-D-glucosamine 1-phosphate <=> Diphosphate + UDP-N-acetyl-alpha-D-glucosamine (R00416, EC 2.7.7.23). Catalysed by bifunctional UDP-N-acetylglucosamine pyrophosphorylase / glucosamine-1-phosphate N-acetyltransferase: glmU.
5) UDP-N-acetyl-alpha-D-glucosamine => UDP-N-acetyl-3-(1-carboxyvinyl)-D-glucosamine. Phosphoenolpyruvate + UDP-N-acetyl-alpha-D-glucosamine <=> UDP-N-acetyl-3-(1-carboxyvinyl)-D-glucosamine + Orthophosphate (R00660, EC 2.5.1.7). Catalysed by UDP-N-acetylglucosamine 1-carboxyvinyltransferase: murA (ACE11G_11620).
6) UDP-N-acetyl-3-(1-carboxyvinyl)-D-glucosamine => UDP-N-acetylmuramate. UDP-N-acetylmuramate + NAD+ <=> UDP-N-acetyl-3-(1-carboxyvinyl)-D-glucosamine + NADH + H+ (R03191, EC 1.3.1.98). Catalysed by UDP-N-acetylmuramate dehydrogenase: ACE11G_02730. Alternatively: UDP-N-acetylmuramate + NADP+ <=> UDP-N-acetyl-3-(1-carboxyvinyl)-D-glucosamine + NADPH + H+ (R03192, EC 1.3.1.98). Catalysed by UDP-N-acetylmuramate dehydrogenase: ACE11G_02730.

UDP-Glc biosynthesis, Glc => UDP-Glc (module M00549, complete in this genome):
1) alpha-D-Glucose => alpha-D-Glucose 6-phosphate. ATP + alpha-D-Glucose <=> ADP + alpha-D-Glucose 6-phosphate (R01786, EC 2.7.1.2). Catalysed by glucokinase: ACE11G_06925. Alternatively: Polyphosphate + alpha-D-Glucose <=> Polyphosphate + alpha-D-Glucose 6-phosphate (R02189, EC 2.7.1.63). Catalysed by polyphosphate glucokinase: ppgK (ACE11G_09845).
2) alpha-D-Glucose 6-phosphate <=> D-Glucose 1-phosphate. D-Glucose 1-phosphate <=> alpha-D-Glucose 6-phosphate (R00959, EC 5.4.2.2). Catalysed by phosphoglucomutase: pgm (ACE11G_04610).
3) D-Glucose 1-phosphate <=> UDP-glucose. UTP + D-Glucose 1-phosphate <=> Diphosphate + UDP-glucose (R00289, EC 2.7.7.9). Catalysed by UTP--glucose-1-phosphate uridylyltransferase: ACE11G_13805.

GDP-Man biosynthesis, Fru-6P => GDP-Man (module M01000, complete in this genome):
1) D-Fructose 6-phosphate <=> D-Mannose 6-phosphate. D-Mannose 6-phosphate <=> D-Fructose 6-phosphate (R00772, EC 5.3.1.8). Catalysed by mannose-6-phosphate isomerase: manA (ACE11G_05175).
2) D-Mannose 6-phosphate <=> D-Mannose 1-phosphate (R01818, EC 5.4.2.8). Catalysed by phosphomannomutase: ACE11G_12315.
3) D-Mannose 1-phosphate <=> GDP-mannose. GTP + D-Mannose 1-phosphate <=> Diphosphate + GDP-mannose (R00885, EC 2.7.7.13). Catalysed by mannose-1-phosphate guanylyltransferase: ACE11G_11965.

UDP-Gal biosynthesis, Gal => UDP-Gal (module M00554, complete in this genome):
1) alpha-D-Galactose => alpha-D-Galactose 1-phosphate. ATP + alpha-D-Galactose <=> ADP + alpha-D-Galactose 1-phosphate (R01092, EC 2.7.1.6). Catalysed by galactokinase: galK (ACE11G_17345).
2) alpha-D-Galactose 1-phosphate <=> UDP-alpha-D-galactose. UDP-glucose + alpha-D-Galactose 1-phosphate <=> D-Glucose 1-phosphate + UDP-alpha-D-galactose (R00955, EC 2.7.7.12). Catalysed by UDPglucose--hexose-1-phosphate uridylyltransferase: galT (ACE11G_17340).

UDP-Galf biosynthesis, UDP-Glc => UDP-Galf (module M01004, complete in this genome):
1) UDP-glucose <=> UDP-alpha-D-galactose (R00291, EC 5.1.3.2). Catalysed by UDP-glucose 4-epimerase: galE (ACE11G_01700), ACE11G_15240.
2) UDP-alpha-D-galactose <=> UDP-alpha-D-galactofuranose (R00505, EC 5.4.99.9). Catalysed by UDP-galactopyranose mutase: glf (ACE11G_16865).

Further reactions:
* D-Glucosamine 6-phosphate => D-Fructose 6-phosphate. D-Glucosamine 6-phosphate + H2O <=> D-Fructose 6-phosphate + Ammonia (R00765, EC 3.5.99.6). Catalysed by glucosamine-6-phosphate deaminase: nagB (ACE11G_12520).
* N-Acetyl-D-glucosamine 6-phosphate => D-Glucosamine 6-phosphate. N-Acetyl-D-glucosamine 6-phosphate + H2O <=> D-Glucosamine 6-phosphate + Acetate (R02059, EC 3.5.1.25). Catalysed by N-acetylglucosamine-6-phosphate deacetylase: ACE11G_17260.
* N-Acetyl-D-glucosamine => N-Acetyl-D-glucosamine 6-phosphate. Protein N(pi)-phospho-L-histidine + N-Acetyl-D-glucosamine <=> Protein histidine + N-Acetyl-D-glucosamine 6-phosphate (R05199, EC 2.7.1.193). Catalysed by N-acetylglucosamine PTS system EIICBA or EIICB component: nagE (ACE11G_13085).
* Chitobiose => N-Acetyl-D-glucosamine. Chitobiose + H2O <=> 2 N-Acetyl-D-glucosamine (R00022, EC 3.2.1.52). Catalysed by beta-N-acetylhexosaminidase: ACE11G_16265.
* alpha-D-Glucose 6-phosphate <=> beta-D-Fructose 6-phosphate (R02740, EC 5.3.1.9). Catalysed by glucose-6-phosphate isomerase: pgi (ACE11G_14075).
* alpha-D-Glucose 6-phosphate <=> D-Fructose 6-phosphate (R13199, EC 5.3.1.9). Catalysed by glucose-6-phosphate isomerase: pgi.
* D-Glucose 1-phosphate <=> ADP-glucose. ATP + D-Glucose 1-phosphate <=> Diphosphate + ADP-glucose (R00948, EC 2.7.7.27). Catalysed by glucose-1-phosphate adenylyltransferase: glgC (ACE11G_05135).
* D-Glucose 1-phosphate => dTDP-glucose. dTTP + D-Glucose 1-phosphate <=> Diphosphate + dTDP-glucose (R02328, EC 2.7.7.24). Catalysed by glucose-1-phosphate thymidylyltransferase: rfbA (ACE11G_01710).
* UDP-L-arabinose <=> UDP-L-arabinofuranose (R09009, EC 5.4.99.9). Catalysed by UDP-galactopyranose mutase: glf.

Modules complete in this genome:
* UDP-Glc biosynthesis, Glc => UDP-Glc (M00549)
* UDP-Gal biosynthesis, Gal => UDP-Gal (M00554)
* UDP-GlcNAc biosynthesis, prokaryotes, Fru-6P => UDP-GlcNAc (M00909)
* UDP-MurNAc biosynthesis, Fru-6P => UDP-MurNAc (M00995)
* UDP-Galf biosynthesis, UDP-Glc => UDP-Galf (M01004)
* GDP-Man biosynthesis, Fru-6P => GDP-Man (M01000)
